One subsystem of Cecum.out.p_ctg.gfa.seq.fa.len.linear.fa.bin.510 (ParkinsonLab/ChickenGIT_modeling), a genome-scale metabolic model of an organism or community that the file does not name: 12 reactions and 3 genes.

1. 5,10-methylenetetrahydrofolate:NADP+ oxidoreductase, EC 1.5.1.5
   NADP + 5-10-Methylenetetrahydrofolate <=> NADPH + 5-10-Methenyltetrahydrofolate  (cytosol)
   Genes: sequence_1_361459_360629
   KEGG R01220; MetaNetX MNXR101749

2. 5,10-Methenyltetrahydrofolate 5-hydrolase(decyclizing), EC 3.5.4.9
   H2O + 5-10-Methenyltetrahydrofolate <=> H+ + 10-Formyltetrahydrofolate  (cytosol)
   Genes: sequence_1_361459_360629
   KEGG R01655; MetaNetX MNXR101748

3. 5,10-Methylenetetrahydrofolate:dUMP C-methyltransferase, EC 2.1.1.45
   5-10-Methylenetetrahydrofolate + dUMP => Dihydrofolate + dTMP  (cytosol)
   Genes: sequence_2_71470_72279
   KEGG R02101; MetaNetX MNXR104889

4. TMDSf, EC 2.1.1.45
   5-10-Methylenetetrahydrofolate + dUMP + FMNH2 <=> H+ + Tetrahydrofolate + dTMP + FMN  (cytosol)
   Genes: sequence_2_71470_72279

5. 5,6,7,8-Tetrahydrofolate:NAD+ oxidoreductase, EC 1.5.1.3, 1.5.1.4
   NAD + Tetrahydrofolate <=> H+ + NADH + Dihydrofolate  (cytosol)
   Genes: sequence_2_72459_72944
   KEGG R00936; MetaNetX MNXR97402

6. 5,6,7,8-Tetrahydrofolate:NADP+ oxidoreductase, EC 1.5.1.3, 1.5.1.4
   NADP + Tetrahydrofolate <=> H+ + NADPH + Dihydrofolate  (cytosol)
   Genes: sequence_2_72459_72944
   KEGG R00939; MetaNetX MNXR97401

7. Dihydrofolate:NAD+ oxidoreductase, EC 1.5.1.3, 1.5.1.4
   NAD + Dihydrofolate <=> H+ + NADH + Folate  (cytosol)
   Genes: sequence_2_72459_72944
   KEGG R02235; MetaNetX MNXR97399

8. Dihydrofolate:NADP+ oxidoreductase, EC 1.5.1.3, 1.5.1.4
   H+ + NADPH + Folate => NADP + Dihydrofolate  (cytosol)
   Genes: sequence_2_72459_72944
   KEGG R02236; MetaNetX MNXR97400

9. 5,6,7,8-tetrahydrofolate:NADP+ oxidoreductase, EC 1.5.1.3, 1.5.1.4
   2 H+ + 2 NADPH + Folate => 2 NADP + Tetrahydrofolate  (cytosol)
   Genes: sequence_2_72459_72944
   KEGG R00940; MetaNetX MNXR104810

10. 5,10-Methylenetetrahydrofolate:glycine hydroxymethyltransferase, EC 2.1.2.1
   H2O + Glycine + 5-10-Methylenetetrahydrofolate <=> Tetrahydrofolate + L-Serine  (cytosol)
   KEGG R00945; MetaNetX MNXR100142

11. 5,10-methylenetetrahydromethanopterin:glycine hydroxymethyltransferase, EC 2.1.2.1
   L-Serine + H4MPT => H2O + Glycine + 5,10-Methylenetetrahydromethanopterin  (cytosol) Closed in the default model.

12. 5,6,7,8-Tetrahydrofolate:NAD+ oxidoreductase, EC 1.5.1.3, 1.5.1.4
   2 H+ + 2 NADH + Folate => 2 NAD + Tetrahydrofolate  (cytosol)
   Genes: sequence_2_72459_72944
   KEGG R00937; MetaNetX MNXR104809

Genes: sequence_2_72459_72944, sequence_1_361459_360629, sequence_2_71470_72279

Subsystem: N10-formyl-tetrahydrofolate biosynthesis